One subsystem of filtered-Reactions.tbl (DriesClose/Validation-PaRMMoSaHN), a genome-scale metabolic model of an organism or community that the file does not name: 3 reactions and 3 genes.

1. ATP:L-xylulose 5-phosphotransferase, EC 2.7.1.53
   ATP + L-Lyxulose => H+ + ADP + L-Xylulose 5-phosphate  (cytosol)
   Genes: MAHDIM_08205 or MAHDIM_12415

2. L-ribulose-5-phosphate 4-epimerase, EC 5.1.3.4
   L-ribulose-5-phosphate <=> D-Xylulose5-phosphate  (cytosol)
   Genes: MAHDIM_08160

3. ATP:3-dehydro-L-gulonate 6-phosphotransferase, EC 2.7.1.53
   ATP + 3-Dehydro-L-gulonate => H+ + ADP + 3-keto-L-gulonate-6-phosphate  (cytosol)
   Genes: MAHDIM_08205 or MAHDIM_12415

Genes: MAHDIM_08205, MAHDIM_12415, MAHDIM_08160

Subsystem: L-lyxose degradation